One subsystem of 717960.3 (emmamglass/PATHGENN), a genome-scale metabolic model of Faecalitalea cylindroides T2-87: 3 reactions and 5 genes.
The model file names no subsystems; reactions are grouped by the subsystem or pathway that their identifiers have in BiGG, VMH, KEGG or MetaCyc, so a group may be only a fragment of its pathway.
Gene identifiers with a prefix, such as spsy:AZE41_19050, appear to be sequence matches in KEGG and can belong to other species.

reaction | equation | compartment | EC | gene rule | PMID
Phosphoglycolate Phosphatase, Glyoxysomal | 2-Phosphoglycolate + H2O -> Glycolate + Phosphate | cytosol | 3.1.3.18 | spsy:AZE41_19050 or trd:THERU_00490 or lpse:FGL85_02795 or euc:EC1_12410 | -
Formyltetrahydrofolate Hydrolase | 10-Formyltetrahydrofolate + H2O <-> Formate + H+ + Tetrahydrofolate | cytosol | 3.5.1.10 | hae:halTADL_3051 | -
glycine synthase | NAD + Glycine + Tetrahydrofolate <-> NADH + CO2 + NH3 + 5-10-Methylenetetrahydrofolate | cytosol | 1.4.4.2, 1.8.1.4, 2.1.2.10 | - | -

Subsystem: Glyoxylate and dicarboxylate metabolism